One subsystem of AGORA2 Cutibacterium acnes HL005PA2, a genome-scale metabolic model of Cutibacterium acnes HL005PA2, version 2.01: 11 reactions and 12 genes.

1. adenylsuccinate lyase, EC 4.3.2.2
   N6-(1,2-Dicarboxyethyl)-AMP <=> AMP + Fumarate  (cytosol)
   Genes: (WP_002514433.1 or HMPREF9595_RS10695) or (HMPREF9595_RS10695 or WP_002514433.1)

2. adenylosuccinate lyase, EC 4.3.2.2
   (S)-2-[5-Amino-1-(5-phospho-D-ribosyl)imidazole-4-carboxamido]succinate <=> 5-Amino-1-(5-Phospho-D-ribosyl)imidazole-4-carboxamide + Fumarate  (cytosol)
   Genes: (WP_002514433.1 or HMPREF9595_RS10695) or (HMPREF9595_RS10695 or WP_002514433.1)

3. Phosphoribosylaminoimidazolecarboxamide Formyltransferase, EC 2.1.2.3
   10-Formyltetrahydrofolate + 5-Amino-1-(5-Phospho-D-ribosyl)imidazole-4-carboxamide <=> 5-Formamido-1-(5-phospho-D-ribosyl)imidazole-4-carboxamide + 5,6,7,8-Tetrahydrofolate  (cytosol)
   Genes: 765097.3.2284_12.peg

4. IMP Cyclohydrolase, EC 2.1.2.3, 3.5.4.10
   H2O + IMP <=> 5-Formamido-1-(5-phospho-D-ribosyl)imidazole-4-carboxamide  (cytosol)
   Genes: 765097.3.2284_12.peg

5. Glutamine Phosphoribosyldiphosphate Amidotransferase, EC 2.4.2.14
   L-glutamine + H2O + 5-Phospho-alpha-D-ribose 1-diphosphate => L-glutamate + Diphosphate + 5-Phospho-beta-D-ribosylamine  (cytosol)
   Genes: 765097.3.2020.peg

6. phosphoribosylglycinamide synthetase, EC 6.3.4.13
   ATP + Glycine + 5-Phospho-beta-D-ribosylamine => ADP + N1-(5-Phospho-D-ribosyl)glycinamide + H+ + phosphate  (cytosol)
   Genes: 765097.3.92.peg

7. phosphoribosylglycinamide formyltransferase, irreversible, EC 2.1.2.2
   10-Formyltetrahydrofolate + N1-(5-Phospho-D-ribosyl)glycinamide => N2-Formyl-N1-(5-phospho-D-ribosyl)glycinamide + H+ + 5,6,7,8-Tetrahydrofolate  (cytosol)
   Genes: 765097.3.2283_3.peg

8. Phosphoribosylformylglycinamidine Synthase, EC 6.3.5.3
   ATP + N2-Formyl-N1-(5-phospho-D-ribosyl)glycinamide + L-glutamine + H2O => ADP + 2-(Formamido)-N1-(5-phospho-D-ribosyl)acetamidine + L-glutamate + H+ + phosphate  (cytosol)
   Genes: 765097.3.2028_5.peg or 765097.3.86_6.peg

9. phosphoribosylaminoimidazole synthase, EC 6.3.3.1
   ATP + 2-(Formamido)-N1-(5-phospho-D-ribosyl)acetamidine => ADP + 5-amino-1-(5-phospho-D-ribosyl)imidazole + 2 H+ + phosphate  (cytosol)
   Genes: 765097.3.2019_8.peg

10. Phosphoribosylaminoimidazole carboxylase, EC 4.1.1.21
   5-amino-1-(5-phospho-D-ribosyl)imidazole + ATP + Bicarbonate => 5-amino-1-(5-phospho-D-ribosyl)imidazole-4-carboxylate + ADP + H+ + phosphate  (cytosol)
   Genes: 765097.3.39_22.peg or 765097.3.40_9.peg

11. phosphoribosylaminoimidazolesuccinocarboxamide synthase, EC 6.3.2.6
   5-amino-1-(5-phospho-D-ribosyl)imidazole-4-carboxylate + L-aspartate + ATP => (S)-2-[5-Amino-1-(5-phospho-D-ribosyl)imidazole-4-carboxamido]succinate + ADP + H+ + phosphate  (cytosol)
   Genes: 765097.3.87_10.peg

Subsystem: Purine synthesis